SRR22360834_bin.7 (ParkinsonLab/Chicken_microbiome): oleate biosynthesis IV (anaerobic)
Organism: an organism or community that the file does not name
7 reactions and 1 gene.

reaction | equation | compartment | EC | gene rule | PMID
Octanoyl-[acyl-carrier protein]:malonyl-[acyl-carrier-protein] C-acyltransferase (decarboxylating) | H+ + Octanoyl-ACP + Malonyl-acyl-carrierprotein- → CO2 + 3-oxodecanoyl-acp + ACP | cytosol | 2.3.1.180 | k141_59022_3633_2719 | -
Tetradecanoyl-[acyl-carrier protein]:malonyl-[acyl-carrier-protein] C-acyltransferase (decarboxylating) | H+ + Malonyl-acyl-carrierprotein- + Myristoyl-ACP → CO2 + ACP + 3-oxohexadecanoyl-acp | cytosol | 2.3.1.180 | k141_59022_3633_2719 | -
dodecanoyl-[acyl-carrier-protein]:malonyl-[acyl-carrier-protein] C-acyltransferase (decarboxylating) | H+ + Malonyl-acyl-carrierprotein- + Dodecanoyl-ACP → CO2 + ACP + 3-oxotetradecanoyl-acp | cytosol | 2.3.1.180 | k141_59022_3633_2719 | -
butyryl-[acyl-carrier protein]:malonyl-[acyl-carrier-protein] C-acyltransferase (decarboxylating) | H+ + Malonyl-acyl-carrierprotein- + Butyryl-ACP → CO2 + ACP + 3-Oxohexanoyl-[acp] | cytosol | 2.3.1.180 | k141_59022_3633_2719 | -
Acyl-[acyl-carrier-protein]:malonyl-[acyl-carrier-protein] C-acyltransferase (decarboxylating) | H+ + Malonyl-acyl-carrierprotein- + Acetyl-ACP → CO2 + ACP + Acetoacetyl-ACP | cytosol | 2.3.1.180 | k141_59022_3633_2719 | -
Decanoyl-[acyl-carrier protein]:malonyl-[acyl-carrier-protein] C-acyltransferase (decarboxylating) | H+ + Malonyl-acyl-carrierprotein- + Decanoyl-ACP → CO2 + ACP + 3-oxododecanoyl-acp | cytosol | 2.3.1.180 | k141_59022_3633_2719 | -
hexanoyl-[acyl-carrier protein]:malonyl-[acyl-carrier-protein] C-acyltransferase (decarboxylating) | H+ + Malonyl-acyl-carrierprotein- + Hexanoyl-ACP → CO2 + ACP + 3-oxooctanoyl-acp | cytosol | 2.3.1.180 | k141_59022_3633_2719 | -